Nucleotide metabolism - Mus pahari (shrew mouse)
KEGG pathway mpah01232
Organism: Mus pahari (shrew mouse) (Eukaryotes > Animals > Mammals > Rodents)
The steps and any description are KEGG's general ones. This genome's genes are matched to them by orthology.
Class: Pathway map

## Deoxyribonucleotide biosynthesis, ADP/GDP/CDP/UDP => dATP/dGTP/dCTP/dUTP (module M00053, complete in this genome)
1) ADP => dADP. dADP + Thioredoxin disulfide + H2O <=> Thioredoxin + ADP (R02017, EC 1.17.4.1). Catalysed by ribonucleoside-diphosphate reductase subunit M1: Rrm1 (110332415); ribonucleoside-diphosphate reductase subunit M2: Rrm2 (110324512), Rrm2b (110334944).
2) dADP <=> dATP. ATP + dADP <=> ADP + dATP (R01137, EC 2.7.4.6). Catalysed by nucleoside-diphosphate kinase: Nme7 (110321496), 110325635, Nme6 (110328147), 110329056, 110331266, Nme3 (110338000), Nme4 (110338177); adenylate/nucleoside-diphosphate kinase: Ak9 (110326724).
3) New starting compound: GDP => dGDP. dGDP + Thioredoxin disulfide + H2O <=> GDP + Thioredoxin (R02019, EC 1.17.4.1). Catalysed by ribonucleoside-diphosphate reductase subunit M1: Rrm1; ribonucleoside-diphosphate reductase subunit M2: Rrm2, Rrm2b.
4) dGDP <=> dGTP. ATP + dGDP <=> ADP + dGTP (R01857, EC 2.7.4.6). Catalysed by nucleoside-diphosphate kinase: Nme7, 110325635, Nme6, 110329056, 110331266, Nme3, Nme4; adenylate/nucleoside-diphosphate kinase: Ak9.
5) New starting compound: CDP => dCDP. dCDP + Thioredoxin disulfide + H2O <=> Thioredoxin + CDP (R02024, EC 1.17.4.1). Catalysed by ribonucleoside-diphosphate reductase subunit M1: Rrm1; ribonucleoside-diphosphate reductase subunit M2: Rrm2, Rrm2b.
6) dCDP <=> dCTP. ATP + dCDP <=> ADP + dCTP (R02326, EC 2.7.4.6). Catalysed by nucleoside-diphosphate kinase: Nme7, 110325635, Nme6, 110329056, 110331266, Nme3, Nme4; adenylate/nucleoside-diphosphate kinase: Ak9.
7) New starting compound: UDP <=> dUDP. dUDP + Thioredoxin disulfide + H2O <=> Thioredoxin + UDP (R02018, EC 1.17.4.1). Catalysed by ribonucleoside-diphosphate reductase subunit M1: Rrm1; ribonucleoside-diphosphate reductase subunit M2: Rrm2, Rrm2b.
8) dUDP <=> dUTP. ATP + dUDP <=> ADP + dUTP (R02331, EC 2.7.4.6). Catalysed by nucleoside-diphosphate kinase: Nme7, 110325635, Nme6, 110329056, 110331266, Nme3, Nme4; adenylate/nucleoside-diphosphate kinase: Ak9.

## Adenine ribonucleotide degradation, AMP => Urate (module M00958, complete in this genome)
1) AMP => IMP. AMP + H2O <=> IMP + Ammonia (R00181, EC 3.5.4.6). Catalysed by AMP deaminase: Ampd3 (110317224), Ampd2 (110319883), Ampd1 (110320331).
2) IMP => Inosine. IMP + H2O <=> Inosine + Orthophosphate (R01126, EC 3.1.3.5). Catalysed by 5'-nucleotidase: Nt5c2 (110318801), Nt5c1a (110323494), 110324394, 110328789, Nt5m (110331628), Nt5c (110332192); 5'-nucleotidase: Nt5e (110328204).
3) From the substrate of step 1: AMP => Adenosine. AMP + H2O <=> Adenosine + Orthophosphate (R00183, EC 3.1.3.5). Catalysed by 5'-nucleotidase: Nt5c2, Nt5c1a, 110324394, 110328789, Nt5m, Nt5c; 5'-nucleotidase: Nt5e.
4) Adenosine => Inosine. Adenosine + H2O <=> Inosine + Ammonia (R01560, EC 3.5.4.4). Catalysed by adenosine deaminase: Ada (110318945); purine-nucleoside/S-methyl-5'-thioadenosine phosphorylase / adenosine deaminase: Lacc1 (110325931).
5) Inosine <=> Hypoxanthine. Inosine + Orthophosphate <=> Hypoxanthine + alpha-D-Ribose 1-phosphate (R01863, EC 2.4.2.1). Catalysed by purine-nucleoside phosphorylase: Pnp (110325500); purine-nucleoside/S-methyl-5'-thioadenosine phosphorylase / adenosine deaminase: Lacc1.
6) Hypoxanthine => Xanthine. Hypoxanthine + NAD+ + H2O <=> Xanthine + NADH + H+ (R01768, EC 1.17.1.4). Catalysed by xanthine dehydrogenase/oxidase: Xdh (110335495). Alternatively: Hypoxanthine + Oxygen + H2O <=> Xanthine + Hydrogen peroxide (R01769, EC 1.17.3.2). Catalysed by xanthine dehydrogenase/oxidase: Xdh.
7) Xanthine => Urate. Xanthine + NAD+ + H2O <=> Urate + NADH + H+ (R02103, EC 1.17.1.4). Catalysed by xanthine dehydrogenase/oxidase: Xdh. Alternatively: Xanthine + H2O + Oxygen <=> Urate + Hydrogen peroxide (R02107, EC 1.17.3.2). Catalysed by xanthine dehydrogenase/oxidase: Xdh.

## Pyrimidine deoxyribonucleotide biosynthesis, UDP => dTTP (module M00938, complete in this genome)
1) UDP <=> dUDP. Reaction R02018 (Rrm1, Rrm2, Rrm2b), as in step 7 of module M00053.
2) dUDP <=> dUTP. Reaction R02331 (Nme7, 110325635, Nme6, 110329056, 110331266, Nme3, Nme4, Ak9), as in step 8 of module M00053.
3) dUTP => dUMP. dUTP + H2O <=> dUMP + Diphosphate (R02100, EC 3.6.1.23). Catalysed by dUTP diphosphatase: Dut (110318948).
4) dUMP => dTMP. dUMP + 5,10-Methylenetetrahydrofolate <=> Dihydrofolate + dTMP (R02101, EC 2.1.1.45). Catalysed by thymidylate synthase: Tyms (110316347).
5) dTMP => dTDP. ATP + dTMP <=> ADP + dTDP (R02094, EC 2.7.4.9). Catalysed by dTMP kinase: Dtymk (110321840).
6) dTDP <=> dTTP. ATP + dTDP <=> ADP + dTTP (R02093, EC 2.7.4.6). Catalysed by nucleoside-diphosphate kinase: Nme7, 110325635, Nme6, 110329056, 110331266, Nme3, Nme4; adenylate/nucleoside-diphosphate kinase: Ak9.

## Adenine ribonucleotide biosynthesis, IMP => ADP,ATP (module M00049, complete in this genome)
1) IMP => N6-(1,2-Dicarboxyethyl)-AMP. GTP + IMP + L-Aspartate <=> GDP + Orthophosphate + N6-(1,2-Dicarboxyethyl)-AMP (R01135, EC 6.3.4.4). Catalysed by adenylosuccinate synthase: Adss2 (110321725), Adss1 (110324351).
2) N6-(1,2-Dicarboxyethyl)-AMP => AMP. N6-(1,2-Dicarboxyethyl)-AMP <=> Fumarate + AMP (R01083, EC 4.3.2.2). Catalysed by adenylosuccinate lyase: Adsl (110334688).
3) AMP <=> ADP. ATP + AMP <=> 2 ADP (R00127, EC 2.7.4.3). Catalysed by adenylate kinase: Ak1 (110318769), Ak8 (110319182), Ak5 (110320440), Ak4 (110323081), Ak2 (110323215), Ak7 (110324856), 110335474; adenylate kinase: Ak6 (110328836); adenylate/nucleoside-diphosphate kinase: Ak9. Alternatively: Nucleoside triphosphate + AMP <=> NDP + ADP (R00333, EC 2.7.4.10). Catalysed by nucleoside-triphosphate--adenylate kinase: Ak3 (110318595).
4) ADP <=> ATP. ATP + NDP <=> ADP + Nucleoside triphosphate (R00331, EC 2.7.4.6). Catalysed by nucleoside-diphosphate kinase: Nme7, 110325635, Nme6, 110329056, 110331266, Nme3, Nme4; adenylate/nucleoside-diphosphate kinase: Ak9.

## Guanine ribonucleotide biosynthesis, IMP => GDP,GTP (module M00050, complete in this genome)
1) IMP => Xanthosine 5'-phosphate. IMP + NAD+ + H2O <=> Xanthosine 5'-phosphate + NADH + H+ (R01130, EC 1.1.1.205). Catalysed by IMP dehydrogenase: Impdh1 (110315933), Impdh2 (110327179).
2) Xanthosine 5'-phosphate => GMP. ATP + Xanthosine 5'-phosphate + Ammonia <=> AMP + Diphosphate + GMP (R01230, EC 6.3.5.2). Catalysed by GMP synthase (glutamine-hydrolysing): Gmps (110319843). Alternatively: ATP + Xanthosine 5'-phosphate + L-Glutamine + H2O <=> AMP + Diphosphate + GMP + L-Glutamate (R01231, EC 6.3.5.2). Catalysed by GMP synthase (glutamine-hydrolysing): Gmps.
3) GMP <=> GDP. ATP + GMP <=> ADP + GDP (R00332, EC 2.7.4.8). Catalysed by guanylate kinase: Guk1 (110331305).
4) GDP <=> GTP. ATP + GDP <=> ADP + GTP (R00330, EC 2.7.4.6). Catalysed by nucleoside-diphosphate kinase: Nme7, 110325635, Nme6, 110329056, 110331266, Nme3, Nme4; adenylate/nucleoside-diphosphate kinase: Ak9.

## Pyrimidine ribonucleotide biosynthesis, UMP => UDP/UTP,CDP/CTP (module M00052, complete in this genome)
1) UMP <=> UDP. ATP + UMP <=> ADP + UDP (R00158, EC 2.7.4.14). Catalysed by UMP-CMP kinase: Cmpk1 (110323387); UMP-CMP kinase 2, mitochondrial: Cmpk2 (110324821).
2) UDP <=> UTP. ATP + UDP <=> ADP + UTP (R00156, EC 2.7.4.6). Catalysed by nucleoside-diphosphate kinase: Nme7, 110325635, Nme6, 110329056, 110331266, Nme3, Nme4; adenylate/nucleoside-diphosphate kinase: Ak9.
3) UTP => CTP. ATP + UTP + Ammonia <=> ADP + Orthophosphate + CTP (R00571, EC 6.3.4.2). Catalysed by CTP synthase: Ctps2 (110313405), Ctps1 (110322824). Alternatively: ATP + UTP + L-Glutamine + H2O <=> ADP + Orthophosphate + CTP + L-Glutamate (R00573, EC 6.3.4.2). Catalysed by CTP synthase: Ctps2, Ctps1.
4) CTP <=> CDP. ATP + CDP <=> ADP + CTP (R00570, EC 2.7.4.6). Catalysed by nucleoside-diphosphate kinase: Nme7, 110325635, Nme6, 110329056, 110331266, Nme3, Nme4; adenylate/nucleoside-diphosphate kinase: Ak9.

## Guanine ribonucleotide degradation, GMP => Urate (module M00959, complete in this genome)
1) GMP => Guanosine. GMP + H2O <=> Guanosine + Orthophosphate (R01227, EC 3.1.3.5). Catalysed by 5'-nucleotidase: Nt5c2, Nt5c1a, 110324394, 110328789, Nt5m, Nt5c; 5'-nucleotidase: Nt5e.
2) Guanosine <=> Guanine. Guanosine + Orthophosphate <=> Guanine + alpha-D-Ribose 1-phosphate (R02147, EC 2.4.2.1). Catalysed by purine-nucleoside phosphorylase: Pnp; purine-nucleoside/S-methyl-5'-thioadenosine phosphorylase / adenosine deaminase: Lacc1.
3) Guanine => Xanthine. Guanine + H2O <=> Xanthine + Ammonia (R01676, EC 3.5.4.3). Catalysed by guanine deaminase: Gda (110324611).
4) Xanthine => Urate. Reaction R02103 (Xdh), as in step 7 of module M00958. Alternatively: Reaction R02107 (Xdh), as in step 7 of module M00958.

## Further reactions
ADP => AMP. ADP + H2O <=> AMP + Orthophosphate (R00122, EC 3.6.1.5). Catalysed by apyrase: Entpd8 (110319482), Entpd1 (110326188), Entpd3 (110328569).
Adenine <=> AMP. AMP + Diphosphate <=> Adenine + 5-Phospho-alpha-D-ribose 1-diphosphate (R00190, EC 2.4.2.7). Catalysed by adenine phosphoribosyltransferase: Aprt (110337592).
Hypoxanthine => IMP. IMP + Diphosphate <=> Hypoxanthine + 5-Phospho-alpha-D-ribose 1-diphosphate (R01132, EC 2.4.2.8). Catalysed by hypoxanthine phosphoribosyltransferase: Hprt1 (110313454).
GDP => GMP. GDP + H2O <=> GMP + Orthophosphate (R00328, EC 3.6.1.5, 3.6.1.6). Catalysed by apyrase: Entpd8, Entpd1, Entpd3; ectonucleoside triphosphate diphosphohydrolase 5/6: Entpd6 (110318176), Entpd5 (110324875); soluble calcium-activated nucleotidase 1: Cant1 (110331475); ectonucleoside triphosphate diphosphohydrolase 4: Entpd4 (110325109).
GMP => IMP. IMP + Ammonia + NADP+ <=> GMP + NADPH + H+ (R01134, EC 1.7.1.7). Catalysed by GMP reductase: Gmpr2 (110325202), Gmpr (110333806).
Deoxyguanosine => dGMP. ATP + Deoxyguanosine <=> ADP + dGMP (R01967, EC 2.7.1.113). Catalysed by deoxycitidine/deoxyadenosine/deoxyguanosine kinase: Dck (110330622); deoxyguanosine kinase: Dguok (110316470).
dGMP => Deoxyguanosine. dGMP + H2O <=> Deoxyguanosine + Orthophosphate (R01968, EC 3.1.3.5, 3.1.3.89). Catalysed by 5'-nucleotidase: Nt5c2, Nt5c1a, 110324394, 110328789, Nt5m, Nt5c; 5'-deoxynucleotidase: Hddc2 (110338253); 5'-nucleotidase: Nt5e.
Deoxyguanosine <=> Guanine. Deoxyguanosine + Orthophosphate <=> Guanine + 2-Deoxy-D-ribose 1-phosphate (R01969, EC 2.4.2.1). Catalysed by purine-nucleoside phosphorylase: Pnp.
Guanine => GMP. GMP + Diphosphate <=> Guanine + 5-Phospho-alpha-D-ribose 1-diphosphate (R01229, EC 2.4.2.8). Catalysed by hypoxanthine phosphoribosyltransferase: Hprt1.
dGMP <=> dGDP. ATP + dGMP <=> ADP + dGDP (R02090, EC 2.7.4.8). Catalysed by guanylate kinase: Guk1.
CDP => CMP. CDP + H2O <=> CMP + Orthophosphate (R00514, EC 3.6.1.5). Catalysed by apyrase: Entpd8, Entpd1, Entpd3.
UMP => Uridine. UMP + H2O <=> Uridine + Orthophosphate (R00963, EC 3.1.3.5). Catalysed by 5'-nucleotidase: Nt5c2, Nt5c1a, 110324394, 110328789, Nt5m, Nt5c; 5'-nucleotidase: Nt5e.
Uridine => UMP. ATP + Uridine <=> ADP + UMP (R00964, EC 2.7.1.48). Catalysed by uridine kinase: Uck1 (110318306), Uckl1 (110319695), Uck2 (110321612).
Uridine => UMP. GTP + Uridine <=> GDP + UMP (R00968, EC 2.7.1.48). Catalysed by uridine kinase: Uck1, Uckl1, Uck2.
Uridine <=> Uracil. Uridine + Orthophosphate <=> Uracil + alpha-D-Ribose 1-phosphate (R01876, EC 2.4.2.3). Catalysed by uridine phosphorylase: Upp2 (110317774), Upp1 (110330877).
CMP => Cytidine. CMP + H2O <=> Cytidine + Orthophosphate (R00511, EC 3.1.3.5, 3.1.3.91). Catalysed by 5'-nucleotidase: Nt5c2, Nt5c1a, 110324394, 110328789, Nt5m, Nt5c; 5'-nucleotidase: Nt5e; 7-methylguanosine nucleotidase: Nt5c3a (110316175), Nt5c3b (110331972).
Cytidine => CMP. ATP + Cytidine <=> ADP + CMP (R00513, EC 2.7.1.48). Catalysed by uridine kinase: Uck1, Uckl1, Uck2.
CMP <=> CDP. ATP + CMP <=> ADP + CDP (R00512, EC 2.7.4.14). Catalysed by UMP-CMP kinase: Cmpk1; UMP-CMP kinase 2, mitochondrial: Cmpk2.
Cytidine => CMP. GTP + Cytidine <=> GDP + CMP (R00517, EC 2.7.1.48). Catalysed by uridine kinase: Uck1, Uckl1, Uck2.
Cytidine => Uridine. Cytidine + H2O <=> Uridine + Ammonia (R01878, EC 3.5.4.5). Catalysed by cytidine deaminase: Cda (110323774).
dCTP => dCMP. dCTP + H2O <=> dCMP + Diphosphate (R01668, EC 3.6.1.12). Catalysed by dCTP diphosphatase: Dctpp1 (110333566).
dCMP => dUMP. dCMP + H2O <=> dUMP + Ammonia (R01663, EC 3.5.4.12). Catalysed by dCMP deaminase: Dctd (110336549).
dUMP => dUDP. ATP + dUMP <=> ADP + dUDP (R02098, EC 2.7.4.9). Catalysed by dTMP kinase: Dtymk.
dUMP => Deoxyuridine. dUMP + H2O <=> Deoxyuridine + Orthophosphate (R02102, EC 3.1.3.5, 3.1.3.89). Catalysed by 5'-nucleotidase: Nt5c2, Nt5c1a, 110324394, 110328789, Nt5m, Nt5c; 5'-deoxynucleotidase: Hddc2; 5'-nucleotidase: Nt5e.
Deoxyuridine => dUMP. ATP + Deoxyuridine <=> ADP + dUMP (R02099, EC 2.7.1.21). Catalysed by thymidine kinase: Tk1 (110332144), Tk2 (110337444).
dCMP => Deoxycytidine. dCMP + H2O <=> Deoxycytidine + Orthophosphate (R01664, EC 3.1.3.5, 3.1.3.89). Catalysed by 5'-nucleotidase: Nt5c2, Nt5c1a, 110324394, 110328789, Nt5m, Nt5c; 5'-deoxynucleotidase: Hddc2; 5'-nucleotidase: Nt5e.
Deoxycytidine => dCMP. ATP + Deoxycytidine <=> ADP + dCMP (R01666, EC 2.7.1.74). Catalysed by deoxycitidine/deoxyadenosine/deoxyguanosine kinase: Dck.
dCMP <=> dCDP. ATP + dCMP <=> ADP + dCDP (R01665, EC 2.7.4.14). Catalysed by UMP-CMP kinase: Cmpk1; UMP-CMP kinase 2, mitochondrial: Cmpk2.
Deoxycytidine => Deoxyuridine. Deoxycytidine + H2O <=> Deoxyuridine + Ammonia (R02485, EC 3.5.4.5). Catalysed by cytidine deaminase: Cda.
dTMP => Thymidine. dTMP + H2O <=> Thymidine + Orthophosphate (R01569, EC 3.1.3.5, 3.1.3.89). Catalysed by 5'-nucleotidase: Nt5c2, Nt5c1a, 110324394, 110328789, Nt5m, Nt5c; 5'-deoxynucleotidase: Hddc2; 5'-nucleotidase: Nt5e.
Thymidine => dTMP. ATP + Thymidine <=> ADP + dTMP (R01567, EC 2.7.1.21). Catalysed by thymidine kinase: Tk1, Tk2.
Thymidine <=> Thymine. Thymidine + Orthophosphate <=> Thymine + 2-Deoxy-D-ribose 1-phosphate (R01570, EC 2.4.2.4). Catalysed by thymidine phosphorylase: Tymp (110334605).
dTDP => dTMP. dTDP + H2O <=> dTMP + Orthophosphate (R02092, EC 3.6.1.5). Catalysed by apyrase: Entpd8, Entpd1, Entpd3.
dTTP => dTDP. dTTP + H2O <=> dTDP + Orthophosphate (R02095, EC 3.6.1.5). Catalysed by apyrase: Entpd8, Entpd1, Entpd3.
dTTP => dTMP. dTTP + H2O <=> dTMP + Diphosphate (R11323, EC 3.6.1.9). Catalysed by ectonucleotide pyrophosphatase/phosphodiesterase family member 1/3: Enpp3 (110337984), Enpp1 (110338036).
Adenosine <=> AMP. ATP + Adenosine <=> ADP + AMP (R00185, EC 2.7.1.20). Catalysed by adenosine kinase: Adk (110325275).
Adenosine <=> Adenine. Adenosine + Orthophosphate <=> Adenine + alpha-D-Ribose 1-phosphate (R01561, EC 2.4.2.1). Catalysed by purine-nucleoside phosphorylase: Pnp; purine-nucleoside/S-methyl-5'-thioadenosine phosphorylase / adenosine deaminase: Lacc1.
Xanthine => Xanthosine 5'-phosphate. Xanthosine 5'-phosphate + Diphosphate <=> Xanthine + 5-Phospho-alpha-D-ribose 1-diphosphate (R02142, EC 2.4.2.8). Catalysed by hypoxanthine phosphoribosyltransferase: Hprt1.
Xanthosine 5'-phosphate => Xanthosine. Xanthosine 5'-phosphate + H2O <=> Xanthosine + Orthophosphate (R02719, EC 3.1.3.5). Catalysed by 5'-nucleotidase: Nt5c2, Nt5c1a, 110324394, 110328789, Nt5m, Nt5c; 5'-nucleotidase: Nt5e.
Xanthosine <=> Xanthine. Xanthosine + Orthophosphate <=> Xanthine + alpha-D-Ribose 1-phosphate (R02297, EC 2.4.2.1). Catalysed by purine-nucleoside phosphorylase: Pnp.
ATP => ADP. ATP + H2O <=> ADP + Orthophosphate (R00086, EC 3.6.1.15, 3.6.1.5, 3.6.1.-). Catalysed by adenosinetriphosphatase: Entpd2 (110319127); apyrase: Entpd8, Entpd1, Entpd3; nucleoside-triphosphatase: Ntpcr (110337707).
ATP => AMP. ATP + H2O <=> AMP + Diphosphate (R00087, EC 3.6.1.9). Catalysed by ectonucleotide pyrophosphatase/phosphodiesterase family member 1/3: Enpp3, Enpp1.
GTP => GDP. GTP + H2O <=> GDP + Orthophosphate (R00335, EC 3.6.1.5). Catalysed by apyrase: Entpd8, Entpd1, Entpd3.
GTP => GMP. GTP + H2O <=> GMP + Diphosphate (R00426, EC 3.6.1.9). Catalysed by ectonucleotide pyrophosphatase/phosphodiesterase family member 1/3: Enpp3, Enpp1.
UTP => UDP. UTP + H2O <=> UDP + Orthophosphate (R00159, EC 3.6.1.5). Catalysed by apyrase: Entpd8, Entpd1, Entpd3.
UTP => UMP. UTP + H2O <=> UMP + Diphosphate (R00662, EC 3.6.1.9). Catalysed by ectonucleotide pyrophosphatase/phosphodiesterase family member 1/3: Enpp3, Enpp1.
CTP => CMP. CTP + H2O <=> CMP + Diphosphate (R00515, EC 3.6.1.9). Catalysed by ectonucleotide pyrophosphatase/phosphodiesterase family member 1/3: Enpp3, Enpp1.
CTP => CDP. CTP + H2O <=> CDP + Orthophosphate (R00569, EC 3.6.1.5). Catalysed by apyrase: Entpd8, Entpd1, Entpd3.
XTP => Xanthosine 5'-phosphate. XTP + H2O <=> Xanthosine 5'-phosphate + Diphosphate (R02720, EC 3.6.1.66). Catalysed by XTP/dITP diphosphohydrolase: Itpa (110318848).
dIDP <=> dITP. ATP + dIDP <=> ADP + dITP (R03530, EC 2.7.4.6). Catalysed by nucleoside-diphosphate kinase: Nme7, 110325635, Nme6, 110329056, 110331266, Nme3, Nme4; adenylate/nucleoside-diphosphate kinase: Ak9.
dITP => 2'-Deoxyinosine 5'-phosphate. dITP + H2O <=> 2'-Deoxyinosine 5'-phosphate + Diphosphate (R03531, EC 3.6.1.66). Catalysed by XTP/dITP diphosphohydrolase: Itpa.
2'-Deoxyinosine 5'-phosphate => Deoxyinosine. 2'-Deoxyinosine 5'-phosphate + H2O <=> Deoxyinosine + Orthophosphate (R12958, EC 3.1.3.5, 3.1.3.89). Catalysed by 5'-nucleotidase: Nt5c2, Nt5c1a, 110324394, 110328789, Nt5m, Nt5c; 5'-deoxynucleotidase: Hddc2; 5'-nucleotidase: Nt5e.
Deoxyinosine <=> Hypoxanthine. Deoxyinosine + Orthophosphate <=> Hypoxanthine + 2-Deoxy-D-ribose 1-phosphate (R02748, EC 2.4.2.1). Catalysed by purine-nucleoside phosphorylase: Pnp.
dIDP => 2'-Deoxyinosine 5'-phosphate. dIDP + H2O <=> 2'-Deoxyinosine 5'-phosphate + Orthophosphate (R10235, EC 3.6.1.64). Catalysed by U8 snoRNA-decapping enzyme: Nudt16 (110328254), 110328480.
ITP => IDP. ITP + H2O <=> IDP + Orthophosphate (R00719, EC 3.6.1.5). Catalysed by apyrase: Entpd8, Entpd1, Entpd3.
IDP <=> ITP. ATP + IDP <=> ADP + ITP (R00722, EC 2.7.4.6). Catalysed by nucleoside-diphosphate kinase: Nme7, 110325635, Nme6, 110329056, 110331266, Nme3, Nme4; adenylate/nucleoside-diphosphate kinase: Ak9.
IDP => IMP. IDP + H2O <=> IMP + Orthophosphate (R00961, EC 3.6.1.5, 3.6.1.6, 3.6.1.64). Catalysed by apyrase: Entpd8, Entpd1, Entpd3; ectonucleoside triphosphate diphosphohydrolase 5/6: Entpd6, Entpd5; soluble calcium-activated nucleotidase 1: Cant1; ectonucleoside triphosphate diphosphohydrolase 4: Entpd4; U8 snoRNA-decapping enzyme: Nudt16, 110328480.
dAMP <=> dADP. ATP + dAMP <=> ADP + dADP (R01547, EC 2.7.4.3). Catalysed by adenylate kinase: Ak1, Ak8, Ak5, Ak4, Ak2, Ak7, 110335474; adenylate kinase: Ak6; adenylate/nucleoside-diphosphate kinase: Ak9.
dAMP => Deoxyadenosine. dAMP + H2O <=> Deoxyadenosine + Orthophosphate (R02088, EC 3.1.3.5, 3.1.3.89). Catalysed by 5'-nucleotidase: Nt5c2, Nt5c1a, 110324394, 110328789, Nt5m, Nt5c; 5'-deoxynucleotidase: Hddc2; 5'-nucleotidase: Nt5e.
Deoxyadenosine => dAMP. ATP + Deoxyadenosine <=> ADP + dAMP (R02089, EC 2.7.1.76). Catalysed by deoxycitidine/deoxyadenosine/deoxyguanosine kinase: Dck.
Deoxyadenosine => Deoxyinosine. Deoxyadenosine + H2O <=> Deoxyinosine + Ammonia (R02556, EC 3.5.4.4). Catalysed by adenosine deaminase: Ada.
Deoxyadenosine <=> Adenine. Deoxyadenosine + Orthophosphate <=> Adenine + 2-Deoxy-D-ribose 1-phosphate (R02557, EC 2.4.2.1). Catalysed by purine-nucleoside phosphorylase: Pnp.

## Modules complete in this genome
Adenine ribonucleotide biosynthesis, IMP => ADP,ATP (M00049)
Guanine ribonucleotide biosynthesis, IMP => GDP,GTP (M00050)
Pyrimidine ribonucleotide biosynthesis, UMP => UDP/UTP,CDP/CTP (M00052)
Deoxyribonucleotide biosynthesis, ADP/GDP/CDP/UDP => dATP/dGTP/dCTP/dUTP (M00053)
Pyrimidine deoxyribonucleotide biosynthesis, UDP => dTTP (M00938)
Guanine ribonucleotide degradation, GMP => Urate (M00959)
Adenine ribonucleotide degradation, AMP => Urate (M00958)
